One subsystem of AGORA2 Escherichia coli H591, a genome-scale metabolic model of Escherichia coli H591, version 2.01: 1158 reactions (part 4 of 6).

- ATP [cytosol] + Glycyl-L-asparagine [periplasm] + H2O [cytosol] => ADP [cytosol] + Glycyl-L-asparagine [cytosol] + H+ [cytosol] + phosphate [cytosol]. Glycyl-L-asparagine transport via ABC system, periplasmatic, no gene assigned.
- Glycyl-L-aspartate [extracellular space] <=> Glycyl-L-aspartate [periplasm]. Glycyl-L-aspartate diffusion extracellular to periplasm, no gene assigned.
- ATP [cytosol] + Glycyl-L-aspartate [periplasm] + H2O [cytosol] => ADP [cytosol] + Glycyl-L-aspartate [cytosol] + H+ [cytosol] + phosphate [cytosol]. Glycyl-L-aspartate transport via ABC system, periplasmatic, no gene assigned.
- glycine betaine [extracellular space] <=> glycine betaine [periplasm]. glycine betaine diffusion extracellular to periplasm, no gene assigned.
- ATP [cytosol] + glycine betaine [periplasm] + H2O [cytosol] => ADP [cytosol] + glycine betaine [cytosol] + H+ [cytosol] + phosphate [cytosol]. Glycine betaine transport via ABC system, periplasmatic, no gene assigned.
- glycine betaine [periplasm] + H+ [periplasm] <=> glycine betaine [cytosol] + H+ [cytosol]. Glycine betaine transport via proton symport, reversible, periplasmatic, no gene assigned.
- Glycerol 3-phosphate [extracellular space] <=> Glycerol 3-phosphate [periplasm]. Glycerol 3-phosphate diffusion extracellular to periplasm, no gene assigned.
- ATP [cytosol] + Glycerol 3-phosphate [periplasm] + H2O [cytosol] => ADP [cytosol] + Glycerol 3-phosphate [cytosol] + H+ [cytosol] + phosphate [cytosol]. sn-Glycerol 3-phosphate transport via ABC system, periplasmatic (EC 3.6.3.20), no gene assigned.
- Glycerol 3-phosphate [periplasm] + H+ [periplasm] => Glycerol 3-phosphate [cytosol] + H+ [cytosol]. glycerol-3-phosphate transport in via proton symport irreversible, periplasmatic, no gene assigned.
- glycolate [extracellular space] <=> glycolate [periplasm]. glycolate diffusion extracellular to periplasm, no gene assigned.
- glycolate [periplasm] + H+ [periplasm] <=> glycolate [cytosol] + H+ [cytosol]. glycolate transport via proton symport, reversible, periplasmatic, no gene assigned.
- Gly-Cys [extracellular space] <=> Gly-Cys [periplasm]. Gly-Cys diffusion extracellular to periplasm, no gene assigned.
- ATP [cytosol] + Gly-Cys [periplasm] + H2O [cytosol] => ADP [cytosol] + Gly-Cys [cytosol] + H+ [cytosol] + phosphate [cytosol]. Gly-Cys ABC transporter, periplasmatic, no gene assigned.
- Glycerol [extracellular space] <=> Glycerol [periplasm]. Glycerol diffusion extracellular to periplasm, no gene assigned.
- Glycerol [cytosol] <=> Glycerol [periplasm]. Glycerol Transport via Channel, periplasmatic, no gene assigned.
- Glycyl-L-glutamine [extracellular space] <=> Glycyl-L-glutamine [periplasm]. Glycyl-L-glutamine diffusion extracellular to periplasm, no gene assigned.
- ATP [cytosol] + Glycyl-L-glutamine [periplasm] + H2O [cytosol] => ADP [cytosol] + Glycyl-L-glutamine [cytosol] + H+ [cytosol] + phosphate [cytosol]. Glycyl-L-glutamine transport via ABC system, periplasmatic, no gene assigned.
- Glycyl-L-glutamate [extracellular space] <=> Glycyl-L-glutamate [periplasm]. Glycyl-L-glutamate diffusion extracellular to periplasm, no gene assigned.
- ATP [cytosol] + Glycyl-L-glutamate [periplasm] + H2O [cytosol] => ADP [cytosol] + Glycyl-L-glutamate [cytosol] + H+ [cytosol] + phosphate [cytosol]. Glycyl-L-glutamate transport via ABC system, periplasmatic, no gene assigned.
- Glycylleucine [extracellular space] <=> Glycylleucine [periplasm]. Glycylleucine diffusion extracellular to periplasm, no gene assigned.
- Glycylleucine [periplasm] + H+ [periplasm] => Glycylleucine [cytosol] + H+ [cytosol]. Transport of Glycylleucine by the Apical Pept1 Amino Acid Transporters, periplasmatic, no gene assigned.
- Glycyl-L-methionine [extracellular space] <=> Glycyl-L-methionine [periplasm]. Glycyl-L-methionine diffusion extracellular to periplasm, no gene assigned.
- ATP [cytosol] + Glycyl-L-methionine [periplasm] + H2O [cytosol] => ADP [cytosol] + Glycyl-L-methionine [cytosol] + H+ [cytosol] + phosphate [cytosol]. Glycyl-L-methionine transport via ABC system, periplasmatic, no gene assigned.
- Glycylphenylalanine [extracellular space] <=> Glycylphenylalanine [periplasm]. Glycylphenylalanine diffusion extracellular to periplasm, no gene assigned.
- ATP [cytosol] + Glycylphenylalanine [periplasm] + H2O [cytosol] => ADP [cytosol] + Glycylphenylalanine [cytosol] + H+ [cytosol] + phosphate [cytosol]. Glycyl-L-phenylalanine transport via ABC system, periplasmatic, no gene assigned.
- Glycylproline [extracellular space] <=> Glycylproline [periplasm]. Glycylproline diffusion extracellular to periplasm, no gene assigned.
- ATP [cytosol] + Glycylproline [periplasm] + H2O [cytosol] => ADP [cytosol] + Glycylproline [cytosol] + H+ [cytosol] + phosphate [cytosol]. Glycyl-L-proline transport via ABC system, periplasmatic, no gene assigned.
- Glycyl-L-tyrosine [extracellular space] <=> Glycyl-L-tyrosine [periplasm]. Glycyl-L-tyrosine diffusion extracellular to periplasm, no gene assigned.
- ATP [cytosol] + Glycyl-L-tyrosine [periplasm] + H2O [cytosol] => ADP [cytosol] + Glycyl-L-tyrosine [cytosol] + H+ [cytosol] + phosphate [cytosol]. Glycyl-L-tyrosine transport via ABC system, periplasmatic, no gene assigned.
- Glycine [extracellular space] <=> Glycine [periplasm]. Glycine diffusion extracellular to periplasm, no gene assigned.
- Glycine [periplasm] + H+ [periplasm] <=> Glycine [cytosol] + H+ [cytosol]. Glycine Reversible Transport via Proton Symport, periplasmatic, no gene assigned.
- Gemfibrozil 1-O-Beta-Glucuronide [extracellular space] <=> Gemfibrozil 1-O-Beta-Glucuronide [periplasm]. Gemfibrozil 1-O-Beta-Glucuronide diffusion extracellular to periplasm, no gene assigned.
- Gemfibrozil 1-O-Beta-Glucuronide [periplasm] + H+ [periplasm] => Gemfibrozil 1-O-Beta-Glucuronide [cytosol] + H+ [cytosol]. Glucuronate transport in via proton symport Gemfibrozil 1-O-Beta-Glucuronide, periplasmatic, no gene assigned.
- M3 Glucuronide [extracellular space] <=> M3 Glucuronide [periplasm]. M3 Glucuronide diffusion extracellular to periplasm, no gene assigned.
- M3 Glucuronide [periplasm] + H+ [periplasm] => M3 Glucuronide [cytosol] + H+ [cytosol]. Glucuronate transport in via proton symport M3 Glucuronide, periplasmatic, no gene assigned.
- Gemfibrozil M3 (Benzoic Acid Metabolite) [cytosol] => Gemfibrozil M3 (Benzoic Acid Metabolite) [periplasm]. beta-glucuronidase reaction product export Gemfibrozil M3 (Benzoic Acid Metabolite), periplasmatic, no gene assigned.
- Gemfibrozil M3 (Benzoic Acid Metabolite) [extracellular space] <=> Gemfibrozil M3 (Benzoic Acid Metabolite) [periplasm]. Gemfibrozil M3 (Benzoic Acid Metabolite) diffusion extracellular to periplasm, no gene assigned.
- M2 Glucuronide [extracellular space] <=> M2 Glucuronide [periplasm]. M2 Glucuronide diffusion extracellular to periplasm, no gene assigned.
- M2 Glucuronide [periplasm] + H+ [periplasm] => M2 Glucuronide [cytosol] + H+ [cytosol]. Glucuronate transport in via proton symport M2 Glucuronide, periplasmatic, no gene assigned.
- Gemfibrozil M2 (Benzyl Alcohol Metabolite) [cytosol] => Gemfibrozil M2 (Benzyl Alcohol Metabolite) [periplasm]. beta-glucuronidase reaction product export Gemfibrozil M2 (Benzyl Alcohol Metabolite), periplasmatic, no gene assigned.
- Gemfibrozil M2 (Benzyl Alcohol Metabolite) [extracellular space] <=> Gemfibrozil M2 (Benzyl Alcohol Metabolite) [periplasm]. Gemfibrozil M2 (Benzyl Alcohol Metabolite) diffusion extracellular to periplasm, no gene assigned.
- M1 Glucuronide [extracellular space] <=> M1 Glucuronide [periplasm]. M1 Glucuronide diffusion extracellular to periplasm, no gene assigned.
- M1 Glucuronide [periplasm] + H+ [periplasm] => M1 Glucuronide [cytosol] + H+ [cytosol]. Glucuronate transport in via proton symport M1 Glucuronide, periplasmatic, no gene assigned.
- Gemfibrozil M1 (4-Ring Hydroxylated Metabolite) [cytosol] => Gemfibrozil M1 (4-Ring Hydroxylated Metabolite) [periplasm]. beta-glucuronidase reaction product export Gemfibrozil M1 (4-Ring Hydroxylated Metabolite), periplasmatic, no gene assigned.
- Gemfibrozil M1 (4-Ring Hydroxylated Metabolite) [extracellular space] <=> Gemfibrozil M1 (4-Ring Hydroxylated Metabolite) [periplasm]. Gemfibrozil M1 (4-Ring Hydroxylated Metabolite) diffusion extracellular to periplasm, no gene assigned.
- Gemfibrozil [cytosol] => Gemfibrozil [periplasm]. beta-glucuronidase reaction product export Gemfibrozil, periplasmatic, no gene assigned.
- Gemfibrozil [extracellular space] <=> Gemfibrozil [periplasm]. Gemfibrozil diffusion extracellular to periplasm, no gene assigned.
- Guanosine [extracellular space] <=> Guanosine [periplasm]. Guanosine diffusion extracellular to periplasm, no gene assigned.
- Guanosine [periplasm] + H+ [periplasm] <=> Guanosine [cytosol] + H+ [cytosol]. Guanosine Transport in via Proton Symport Reversible, periplasmatic, no gene assigned.
- glucuronide-thiomethyl-acetaminophen conjugate [extracellular space] <=> glucuronide-thiomethyl-acetaminophen conjugate [periplasm]. glucuronide-thiomethyl-acetaminophen conjugate diffusion extracellular to periplasm, no gene assigned.
- glucuronide-thiomethyl-acetaminophen conjugate [periplasm] + H+ [periplasm] => glucuronide-thiomethyl-acetaminophen conjugate [cytosol] + H+ [cytosol]. Glucuronate transport in via proton symport glucuronide-thiomethyl-acetaminophen conjugate, periplasmatic, no gene assigned.
- H2O [extracellular space] <=> H2O [periplasm]. Water diffusion extracellular to periplasm, no gene assigned.
- H2O [periplasm] <=> H2O [cytosol]. H2O Transport via Diffusion, periplasmatic, no gene assigned.
- Hydrogen [cytosol] <=> Hydrogen [periplasm]. hydrogen transport, periplasmatic, no gene assigned.
- Hydrogen [extracellular space] <=> Hydrogen [periplasm]. Hydrogen diffusion extracellular to periplasm, no gene assigned.
- Hexadecanoate (n-C16:0) [extracellular space] <=> Hexadecanoate (n-C16:0) [periplasm]. Hexadecanoate (n-C16:0) diffusion extracellular to periplasm, no gene assigned.
- H+ [periplasm] + Hexadecanoate (n-C16:0) [periplasm] => H+ [cytosol] + Hexadecanoate (n-C16:0) [cytosol]. Hexadecanoate transport via proton symport, periplasmatic, no gene assigned.
- hexanesulfonate [extracellular space] <=> hexanesulfonate [periplasm]. hexanesulfonate diffusion extracellular to periplasm, no gene assigned.
- ATP [cytosol] + H2O [cytosol] + hexanesulfonate [periplasm] => ADP [cytosol] + H+ [cytosol] + hexanesulfonate [cytosol] + phosphate [cytosol]. hexanesulfonate transport via ABC system, periplasmatic, no gene assigned.
- ATP [cytosol] + H2O [cytosol] + Hg2+ [cytosol] => ADP [cytosol] + H+ [cytosol] + Hg2+ [periplasm] + phosphate [cytosol]. Mercury (Hg+2) ABC transporter, periplasmatic, no gene assigned.
- Hg2+ [extracellular space] <=> Hg2+ [periplasm]. Hg2+ diffusion extracellular to periplasm, no gene assigned.
- L-histidine [extracellular space] <=> L-histidine [periplasm]. L-histidine diffusion extracellular to periplasm, no gene assigned.
- L-histidine [cytosol] <=> L-histidine [periplasm]. Transport of L-Histidine by Y+ Transporter, periplasmatic, no gene assigned.
- ATP [cytosol] + H2O [cytosol] + L-histidine [periplasm] => ADP [cytosol] + H+ [cytosol] + L-histidine [cytosol] + phosphate [cytosol]. L-histidine transport via ABC system, periplasmatic (EC 3.6.3.21), no gene assigned.
- H+ [periplasm] + L-histidine [periplasm] => H+ [cytosol] + L-histidine [cytosol]. L histidine transport in via proton symport, periplasmatic, no gene assigned.
- Hesperetin 3,7-Diglucuronide [extracellular space] <=> Hesperetin 3,7-Diglucuronide [periplasm]. Hesperetin 3,7-Diglucuronide diffusion extracellular to periplasm, no gene assigned.
- H+ [periplasm] + Hesperetin 3,7-Diglucuronide [periplasm] => H+ [cytosol] + Hesperetin 3,7-Diglucuronide [cytosol]. Glucuronate transport in via proton symport Hesperetin 3 7-Diglucuronide, periplasmatic, no gene assigned.
- Hesperetin 3-O-Glucuronide 7-Sulfate [extracellular space] <=> Hesperetin 3-O-Glucuronide 7-Sulfate [periplasm]. Hesperetin 3-O-Glucuronide 7-Sulfate diffusion extracellular to periplasm, no gene assigned.
- H+ [periplasm] + Hesperetin 3-O-Glucuronide 7-Sulfate [periplasm] => H+ [cytosol] + Hesperetin 3-O-Glucuronide 7-Sulfate [cytosol]. Glucuronate transport in via proton symport Hesperetin 3-O-Glucuronide 7-Sulfate, periplasmatic, no gene assigned.
- Hesperetin 3-O-Glucuronide (Aglycone Of Hesperidin) [extracellular space] <=> Hesperetin 3-O-Glucuronide (Aglycone Of Hesperidin) [periplasm]. Hesperetin 3-O-Glucuronide (Aglycone Of Hesperidin) diffusion extracellular to periplasm, no gene assigned.
- H+ [periplasm] + Hesperetin 3-O-Glucuronide (Aglycone Of Hesperidin) [periplasm] => H+ [cytosol] + Hesperetin 3-O-Glucuronide (Aglycone Of Hesperidin) [cytosol]. Glucuronate transport in via proton symport Hesperetin 3-O-Glucuronide (Aglycone Of Hesperidin), periplasmatic, no gene assigned.
- Hesperetin 3-O-Glucuronide (Aglycone Of Hesperidin) [cytosol] => Hesperetin 3-O-Glucuronide (Aglycone Of Hesperidin) [periplasm]. beta-glucuronidase reaction product export Hesperetin 3-O-Glucuronide (Aglycone Of Hesperidin), periplasmatic, no gene assigned.
- Hesperetin 3-O-Sulfate [cytosol] => Hesperetin 3-O-Sulfate [periplasm]. beta-glucuronidase reaction product export Hesperetin 3-O-Sulfate, periplasmatic, no gene assigned.
- Hesperetin 3-O-Sulfate [extracellular space] <=> Hesperetin 3-O-Sulfate [periplasm]. Hesperetin 3-O-Sulfate diffusion extracellular to periplasm, no gene assigned.
- Hesperetin 7-O-Glucuronide 3-Sulfate [extracellular space] <=> Hesperetin 7-O-Glucuronide 3-Sulfate [periplasm]. Hesperetin 7-O-Glucuronide 3-Sulfate diffusion extracellular to periplasm, no gene assigned.
- H+ [periplasm] + Hesperetin 7-O-Glucuronide 3-Sulfate [periplasm] => H+ [cytosol] + Hesperetin 7-O-Glucuronide 3-Sulfate [cytosol]. Glucuronate transport in via proton symport Hesperetin 7-O-Glucuronide 3-Sulfate, periplasmatic, no gene assigned.
- Hesperetin 7-O-Glucuronide (Aglycone Of Hesperidin) [extracellular space] <=> Hesperetin 7-O-Glucuronide (Aglycone Of Hesperidin) [periplasm]. Hesperetin 7-O-Glucuronide (Aglycone Of Hesperidin) diffusion extracellular to periplasm, no gene assigned.
- H+ [periplasm] + Hesperetin 7-O-Glucuronide (Aglycone Of Hesperidin) [periplasm] => H+ [cytosol] + Hesperetin 7-O-Glucuronide (Aglycone Of Hesperidin) [cytosol]. Glucuronate transport in via proton symport Hesperetin 7-O-Glucuronide (Aglycone Of Hesperidin), periplasmatic, no gene assigned.
- Hesperetin 7-O-Glucuronide (Aglycone Of Hesperidin) [cytosol] => Hesperetin 7-O-Glucuronide (Aglycone Of Hesperidin) [periplasm]. beta-glucuronidase reaction product export Hesperetin 7-O-Glucuronide (Aglycone Of Hesperidin), periplasmatic, no gene assigned.
- Hesperetin 7-O-Sulfate [cytosol] => Hesperetin 7-O-Sulfate [periplasm]. beta-glucuronidase reaction product export Hesperetin 7-O-Sulfate, periplasmatic, no gene assigned.
- Hesperetin 7-O-Sulfate [extracellular space] <=> Hesperetin 7-O-Sulfate [periplasm]. Hesperetin 7-O-Sulfate diffusion extracellular to periplasm, no gene assigned.
- Hesperetin [cytosol] => Hesperetin [periplasm]. beta-glucuronidase reaction product export Hesperetin, periplasmatic, no gene assigned.
- Hesperetin [extracellular space] <=> Hesperetin [periplasm]. Hesperetin diffusion extracellular to periplasm, no gene assigned.
- Hypoxanthine [extracellular space] <=> Hypoxanthine [periplasm]. Hypoxanthine diffusion extracellular to periplasm, no gene assigned.
- Hypoxanthine [periplasm] => Hypoxanthine [cytosol]. Hypoxanthine transport irreversible, periplasmatic, no gene assigned.
- H+ [extracellular space] <=> H+ [periplasm]. proton diffusion extracellular to periplasm, no gene assigned.
- ibuprofen acyl glucuronide [extracellular space] <=> ibuprofen acyl glucuronide [periplasm]. ibuprofen acyl glucuronide diffusion extracellular to periplasm, no gene assigned.
- H+ [periplasm] + ibuprofen acyl glucuronide [periplasm] => H+ [cytosol] + ibuprofen acyl glucuronide [cytosol]. Glucuronate transport in via proton symport ibuprofen acyl glucuronide, periplasmatic, no gene assigned.
- ibuprofen-S [cytosol] => ibuprofen-S [periplasm]. beta-glucuronidase reaction product export ibuprofen-S, periplasmatic, no gene assigned.
- ibuprofen-S [extracellular space] <=> ibuprofen-S [periplasm]. ibuprofen-S diffusion extracellular to periplasm, no gene assigned.
- L-Idonate [extracellular space] <=> L-Idonate [periplasm]. L-Idonate diffusion extracellular to periplasm, no gene assigned.
- H+ [periplasm] + L-Idonate [periplasm] <=> H+ [cytosol] + L-Idonate [cytosol]. L-idonate transport via proton symport, reversible, periplasmatic (EC 3.6.3), no gene assigned.
- L-isoleucine [extracellular space] <=> L-isoleucine [periplasm]. L-isoleucine diffusion extracellular to periplasm, no gene assigned.
- ATP [cytosol] + H2O [cytosol] + L-isoleucine [periplasm] => ADP [cytosol] + H+ [cytosol] + L-isoleucine [cytosol] + phosphate [cytosol]. L-isoleucine transport via ABC system, periplasmatic, no gene assigned.
- H+ [periplasm] + L-isoleucine [periplasm] <=> H+ [cytosol] + L-isoleucine [cytosol]. L-isoleucine reversible transport via proton symport, periplasmatic, no gene assigned.
- L-isoleucine [periplasm] + Sodium [periplasm] => L-isoleucine [cytosol] + Sodium [cytosol]. Transport of L-Isoleucine  via Sodium Symport, periplasmatic, no gene assigned.
- Indomethacin Glucuronide [extracellular space] <=> Indomethacin Glucuronide [periplasm]. Indomethacin Glucuronide diffusion extracellular to periplasm, no gene assigned.
- H+ [periplasm] + Indomethacin Glucuronide [periplasm] => H+ [cytosol] + Indomethacin Glucuronide [cytosol]. Glucuronate transport in via proton symport Indomethacin Glucuronide, periplasmatic, no gene assigned.
- Indomethacin [cytosol] => Indomethacin [periplasm]. beta-glucuronidase reaction product export Indomethacin, periplasmatic, no gene assigned.
- Indomethacin [extracellular space] <=> Indomethacin [periplasm]. Indomethacin diffusion extracellular to periplasm, no gene assigned.
- indole-3-acetate [extracellular space] <=> indole-3-acetate [periplasm]. indole-3-acetate diffusion extracellular to periplasm, no gene assigned.
- H+ [periplasm] + indole-3-acetate [periplasm] <=> H+ [cytosol] + indole-3-acetate [cytosol]. Indole-3-acetate transport in via proton symport reversible, periplasmatic, no gene assigned.
- Indole [extracellular space] <=> Indole [periplasm]. Indole diffusion extracellular to periplasm, no gene assigned.
- H+ [periplasm] + Indole [periplasm] <=> H+ [cytosol] + Indole [cytosol]. Indole transport via proton symport, reversible, periplasmatic, no gene assigned.
- Inosine [extracellular space] <=> Inosine [periplasm]. Inosine diffusion extracellular to periplasm, no gene assigned.
- H+ [periplasm] + Inosine [periplasm] <=> H+ [cytosol] + Inosine [cytosol]. Inosine Transport in via Proton Symport, Reversible, periplasmatic, no gene assigned.
- Indanyl Glucuronide M1 [extracellular space] <=> Indanyl Glucuronide M1 [periplasm]. Indanyl Glucuronide M1 diffusion extracellular to periplasm, no gene assigned.
- H+ [periplasm] + Indanyl Glucuronide M1 [periplasm] => H+ [cytosol] + Indanyl Glucuronide M1 [cytosol]. Glucuronate transport in via proton symport Indanyl Glucuronide M1, periplasmatic, no gene assigned.
- Indinavir [cytosol] => Indinavir [periplasm]. beta-glucuronidase reaction product export Indinavir, periplasmatic, no gene assigned.
- Indinavir [extracellular space] <=> Indinavir [periplasm]. Indinavir diffusion extracellular to periplasm, no gene assigned.
- Isethionic acid [extracellular space] <=> Isethionic acid [periplasm]. Isethionic acid diffusion extracellular to periplasm, no gene assigned.
- ATP [cytosol] + H2O [cytosol] + Isethionic acid [periplasm] => ADP [cytosol] + H+ [cytosol] + Isethionic acid [cytosol] + phosphate [cytosol]. isethionate transport via ABC system, periplasmatic, no gene assigned.
- Isoniazid [extracellular space] <=> Isoniazid [periplasm]. Isoniazid diffusion extracellular to periplasm, no gene assigned.
- Isoniazid [periplasm] <=> Isoniazid [cytosol]. Isoniazid permease, periplasmatic, no gene assigned.
- Isosorbide 5-Mononitrate 2-Beta-D-Glucuronide [extracellular space] <=> Isosorbide 5-Mononitrate 2-Beta-D-Glucuronide [periplasm]. Isosorbide 5-Mononitrate 2-Beta-D-Glucuronide diffusion extracellular to periplasm, no gene assigned.
- H+ [periplasm] + Isosorbide 5-Mononitrate 2-Beta-D-Glucuronide [periplasm] => H+ [cytosol] + Isosorbide 5-Mononitrate 2-Beta-D-Glucuronide [cytosol]. Glucuronate transport in via proton symport Isosorbide 5-Mononitrate 2-Beta-D-Glucuronide, periplasmatic, no gene assigned.
- Isosorbide 5-Mononitrate [cytosol] => Isosorbide 5-Mononitrate [periplasm]. beta-glucuronidase reaction product export Isosorbide 5-Mononitrate, periplasmatic, no gene assigned.
- Isosorbide 5-Mononitrate [extracellular space] <=> Isosorbide 5-Mononitrate [periplasm]. Isosorbide 5-Mononitrate  diffusion extracellular to periplasm, no gene assigned.
- Ketoprofen Glucuronide [extracellular space] <=> Ketoprofen Glucuronide [periplasm]. Ketoprofen Glucuronide diffusion extracellular to periplasm, no gene assigned.
- H+ [periplasm] + Ketoprofen Glucuronide [periplasm] => H+ [cytosol] + Ketoprofen Glucuronide [cytosol]. Glucuronate transport in via proton symport Ketoprofen Glucuronide, periplasmatic, no gene assigned.
- Ketoprofen (2-(3-Benzoylphenyl)Propionic Acid) [cytosol] => Ketoprofen (2-(3-Benzoylphenyl)Propionic Acid) [periplasm]. beta-glucuronidase reaction product export Ketoprofen (2-(3-Benzoylphenyl)Propionic Acid), periplasmatic, no gene assigned.
- Ketoprofen (2-(3-Benzoylphenyl)Propionic Acid) [extracellular space] <=> Ketoprofen (2-(3-Benzoylphenyl)Propionic Acid) [periplasm]. Ketoprofen (2-(3-Benzoylphenyl)Propionic Acid) diffusion extracellular to periplasm, no gene assigned.
- potassium [extracellular space] <=> potassium [periplasm]. potassium diffusion extracellular to periplasm, no gene assigned.
- potassium [periplasm] <=> potassium [cytosol]. potassium transport via uniport reversible (facilitated diffusion), periplasmatic, no gene assigned.
- H+ [periplasm] + potassium [cytosol] => H+ [cytosol] + potassium [periplasm]. potassium proton antiporter irreversible, periplasmatic, no gene assigned.
- Lactulose [extracellular space] <=> Lactulose [periplasm]. Lactulose diffusion extracellular to periplasm, no gene assigned.
- H+ [periplasm] + Lactulose [periplasm] <=> H+ [cytosol] + Lactulose [cytosol]. Lactulose transport via proton symport, periplasmatic, no gene assigned.
- D-lactate [extracellular space] <=> D-lactate [periplasm]. D-lactate diffusion extracellular to periplasm, no gene assigned.
- H+ [periplasm] + D-lactate [periplasm] <=> H+ [cytosol] + D-lactate [cytosol]. D-Lactate Transport via Proton Symport, periplasmatic, no gene assigned.
- L-lactate [extracellular space] <=> L-lactate [periplasm]. L-lactate diffusion extracellular to periplasm, no gene assigned.
- H+ [periplasm] + L-lactate [periplasm] <=> H+ [cytosol] + L-lactate [cytosol]. L-Lactate Reversible Transport via Proton Symport, periplasmatic, no gene assigned.
- Lactose [extracellular space] <=> Lactose [periplasm]. Lactose diffusion extracellular to periplasm, no gene assigned.
- ATP [cytosol] + H2O [cytosol] + Lactose [periplasm] => ADP [cytosol] + H+ [cytosol] + Lactose [cytosol] + phosphate [cytosol]. lactose transport via ABC system (import), periplasmatic, no gene assigned.
- H+ [periplasm] + Lactose [periplasm] <=> H+ [cytosol] + Lactose [cytosol]. Lactose transport via proton symport, periplasmatic, no gene assigned.
- L-cysteate(1-) [extracellular space] <=> L-cysteate(1-) [periplasm]. L-cysteate(1-) diffusion extracellular to periplasm, no gene assigned.
- L-cysteate(1-) [periplasm] + ATP [cytosol] + H2O [cytosol] => L-cysteate(1-) [cytosol] + ADP [cytosol] + H+ [cytosol] + phosphate [cytosol]. L-cysteate transport via ABC system, periplasmatic, no gene assigned.
- L-leucine [extracellular space] <=> L-leucine [periplasm]. L-leucine diffusion extracellular to periplasm, no gene assigned.
- ATP [cytosol] + H2O [cytosol] + L-leucine [periplasm] => ADP [cytosol] + H+ [cytosol] + L-leucine [cytosol] + phosphate [cytosol]. L-leucine transport via ABC system, periplasmatic, no gene assigned.
- H+ [periplasm] + L-leucine [periplasm] <=> H+ [cytosol] + L-leucine [cytosol]. L-leucine reversible transport via proton symport, periplasmatic, no gene assigned.
- L-leucine [periplasm] + Sodium [periplasm] => L-leucine [cytosol] + Sodium [cytosol]. Transport of L-Leucine via Sodium Symport, periplasmatic, no gene assigned.
- Losartan-E3174/ losartan-M6 [cytosol] => Losartan-E3174/ losartan-M6 [periplasm]. beta-glucuronidase reaction product export Losartan-E3174/ losartan-M6, periplasmatic, no gene assigned.
- Losartan-E3174/ losartan-M6 [extracellular space] <=> Losartan-E3174/ losartan-M6 [periplasm]. Losartan-E3174/ losartan-M6 diffusion extracellular to periplasm, no gene assigned.
- Losartan-N1-glucuronide [extracellular space] <=> Losartan-N1-glucuronide [periplasm]. Losartan-N1-glucuronide diffusion extracellular to periplasm, no gene assigned.
- H+ [periplasm] + Losartan-N1-glucuronide [periplasm] => H+ [cytosol] + Losartan-N1-glucuronide [cytosol]. Glucuronate transport in via proton symport Losartan-N1-glucuronide, periplasmatic, no gene assigned.
- Losartan-M4 (glucuronide derivative) [extracellular space] <=> Losartan-M4 (glucuronide derivative) [periplasm]. Losartan-M4 (glucuronide derivative) diffusion extracellular to periplasm, no gene assigned.
- H+ [periplasm] + Losartan-M4 (glucuronide derivative) [periplasm] => H+ [cytosol] + Losartan-M4 (glucuronide derivative) [cytosol]. Glucuronate transport in via proton symport Losartan-M4 (glucuronide derivative), periplasmatic, no gene assigned.
- Losartan-N2-glucuronide / Losartan-M7 [extracellular space] <=> Losartan-N2-glucuronide / Losartan-M7 [periplasm]. Losartan-N2-glucuronide / Losartan-M7 diffusion extracellular to periplasm, no gene assigned.
- H+ [periplasm] + Losartan-N2-glucuronide / Losartan-M7 [periplasm] => H+ [cytosol] + Losartan-N2-glucuronide / Losartan-M7 [cytosol]. Glucuronate transport in via proton symport Losartan-N2-glucuronide / Losartan-M7, periplasmatic, no gene assigned.
- Losartan [cytosol] => Losartan [periplasm]. beta-glucuronidase reaction product export Losartan, periplasmatic, no gene assigned.
- Losartan [extracellular space] <=> Losartan [periplasm]. Losartan diffusion extracellular to periplasm, no gene assigned.
- Glycodeoxycholic Acid [extracellular space] <=> Glycodeoxycholic Acid [periplasm]. Glycodeoxycholic Acid diffusion extracellular to periplasm, no gene assigned.
- Maltohexaose [extracellular space] <=> Maltohexaose [periplasm]. Maltohexaose diffusion extracellular to periplasm, no gene assigned.
- ATP [cytosol] + H2O [cytosol] + Maltohexaose [periplasm] => ADP [cytosol] + H+ [cytosol] + Maltohexaose [cytosol] + phosphate [cytosol]. maltohexaose transport via ABC system, periplasmatic, no gene assigned.
- maltotriose [extracellular space] <=> maltotriose [periplasm]. maltotriose diffusion extracellular to periplasm, no gene assigned.
- ATP [cytosol] + H2O [cytosol] + maltotriose [periplasm] => ADP [cytosol] + H+ [cytosol] + maltotriose [cytosol] + phosphate [cytosol]. Maltotriose transport via ABC system, periplasmatic (EC 3.6.3), no gene assigned.
- Maltose [extracellular space] <=> Maltose [periplasm]. Maltose diffusion extracellular to periplasm, no gene assigned.
- ATP [cytosol] + H2O [cytosol] + Maltose [periplasm] => ADP [cytosol] + H+ [cytosol] + Maltose [cytosol] + phosphate [cytosol]. maltose transport via ABC system, periplasmatic (EC 3.6.3.19), no gene assigned.
- Maltose [periplasm] + Phosphoenolpyruvate [cytosol] => Maltose 6-phosphate [cytosol] + Pyruvate [cytosol]. maltose transport via PEP:Pyr PTS, periplasmatic, no gene assigned.
- L-malate [extracellular space] <=> L-malate [periplasm]. (S)-malate(2-) diffusion extracellular to periplasm, no gene assigned.
- 2 H+ [periplasm] + L-malate [periplasm] => 2 H+ [cytosol] + L-malate [cytosol]. Malate transport via proton symport (2 H), periplasmatic, no gene assigned.
- H+ [periplasm] + L-malate [periplasm] <=> H+ [cytosol] + L-malate [cytosol]. L-malate reversible transport via proton symport, periplasmatic, no gene assigned.
- D-Mannose 6-phosphate [extracellular space] <=> D-Mannose 6-phosphate [periplasm]. D-Mannose 6-phosphate diffusion extracellular to periplasm, no gene assigned.
- D-Mannose 6-phosphate [periplasm] + 2 phosphate [cytosol] => D-Mannose 6-phosphate [cytosol] + 2 phosphate [periplasm]. Mannose-6-phosphate transport via phosphate antiport, periplasmatic, no gene assigned.
- mannotriose (beta-1,4) [extracellular space] <=> mannotriose (beta-1,4) [periplasm]. mannotriose (beta-1,4) diffusion extracellular to periplasm, no gene assigned.
- ATP [cytosol] + H2O [cytosol] + mannotriose (beta-1,4) [periplasm] => ADP [cytosol] + H+ [cytosol] + mannotriose (beta-1,4) [cytosol] + phosphate [cytosol]. mannotriose transport via ABC transporter, periplasmatic, no gene assigned.
- D-Mannose [extracellular space] <=> D-Mannose [periplasm]. D-Mannose diffusion extracellular to periplasm, no gene assigned.
- ATP [cytosol] + H2O [cytosol] + D-Mannose [periplasm] => ADP [cytosol] + H+ [cytosol] + D-Mannose [cytosol] + phosphate [cytosol]. mannose transport via ABC transporter, periplasmatic, no gene assigned.
- D-Mannose [periplasm] + Phosphoenolpyruvate [cytosol] => D-Mannose 6-phosphate [cytosol] + Pyruvate [cytosol]. D-mannose transport via PEP:Pyr PTS, periplasmatic, no gene assigned.
- Midazolam-Glucuronide [extracellular space] <=> Midazolam-Glucuronide [periplasm]. Midazolam-Glucuronide diffusion extracellular to periplasm, no gene assigned.
- H+ [periplasm] + Midazolam-Glucuronide [periplasm] => H+ [cytosol] + Midazolam-Glucuronide [cytosol]. Glucuronate transport in via proton symport Midazolam-glucuronide, periplasmatic, no gene assigned.
- Midazolam Glucuronide [extracellular space] <=> Midazolam Glucuronide [periplasm]. Midazolam Glucuronide diffusion extracellular to periplasm, no gene assigned.
- H+ [periplasm] + Midazolam Glucuronide [periplasm] => H+ [cytosol] + Midazolam Glucuronide [cytosol]. Glucuronate transport in via proton symport Midazolam Glucuronide, periplasmatic, no gene assigned.
- Midazolam [cytosol] => Midazolam [periplasm]. beta-glucuronidase reaction product export Midazolam, periplasmatic, no gene assigned.
- Midazolam [extracellular space] <=> Midazolam [periplasm]. Midazolam diffusion extracellular to periplasm, no gene assigned.
- Melibiose [extracellular space] <=> Melibiose [periplasm]. Melibiose diffusion extracellular to periplasm, no gene assigned.
- H+ [periplasm] + Melibiose [periplasm] <=> H+ [cytosol] + Melibiose [cytosol]. Melibiose transport in via symport, reversible, periplasmatic, no gene assigned.
- methanol [extracellular space] <=> methanol [periplasm]. methanol diffusion extracellular to periplasm, no gene assigned.
- methanol [periplasm] <=> methanol [cytosol]. Methanol Diffusion, periplasmatic, no gene assigned.
- L-methionyl-L-alanine [extracellular space] <=> L-methionyl-L-alanine [periplasm]. L-methionyl-L-alanine diffusion extracellular to periplasm, no gene assigned.
- ATP [cytosol] + H2O [cytosol] + L-methionyl-L-alanine [periplasm] => ADP [cytosol] + H+ [cytosol] + L-methionyl-L-alanine [cytosol] + phosphate [cytosol]. L-methionyl-L-alanine transport via ABC system, periplasmatic, no gene assigned.
- L-methionine-R-sulfoxide [extracellular space] <=> L-methionine-R-sulfoxide [periplasm]. L-methionine-R-sulfoxide diffusion extracellular to periplasm, no gene assigned.
- ATP [cytosol] + H2O [cytosol] + L-methionine-R-sulfoxide [periplasm] => ADP [cytosol] + H+ [cytosol] + L-methionine-R-sulfoxide [cytosol] + phosphate [cytosol]. L-methionine R-oxide transport via ABC system, periplasmatic, no gene assigned.
- L-Methionine Sulfoxide [extracellular space] <=> L-Methionine Sulfoxide [periplasm]. L-Methionine Sulfoxide diffusion extracellular to periplasm, no gene assigned.
- ATP [cytosol] + H2O [cytosol] + L-Methionine Sulfoxide [periplasm] => ADP [cytosol] + H+ [cytosol] + L-Methionine Sulfoxide [cytosol] + phosphate [cytosol]. L-methionine S-oxide transport via ABC system, periplasmatic, no gene assigned.
- D-Methionine [extracellular space] <=> D-Methionine [periplasm]. D-Methionine diffusion extracellular to periplasm, no gene assigned.
- ATP [cytosol] + H2O [cytosol] + D-Methionine [periplasm] => ADP [cytosol] + H+ [cytosol] + D-Methionine [cytosol] + phosphate [cytosol]. D-methionine transport via ABC system, periplasmatic, no gene assigned.
- L-methionine [extracellular space] <=> L-methionine [periplasm]. L-methionine diffusion extracellular to periplasm, no gene assigned.
- magnesium [extracellular space] <=> magnesium [periplasm]. magnesium diffusion extracellular to periplasm, no gene assigned.
- ATP [cytosol] + H2O [cytosol] + magnesium [periplasm] => ADP [cytosol] + H+ [cytosol] + magnesium [cytosol] + phosphate [cytosol]. magnesium transport via ABC system, periplasmatic, no gene assigned.
- magnesium [cytosol] <=> magnesium [periplasm]. magnesium transport in/out via permease (no H+), periplasmatic, no gene assigned.
- Misonidazole Glucuronide [extracellular space] <=> Misonidazole Glucuronide [periplasm]. Misonidazole Glucuronide diffusion extracellular to periplasm, no gene assigned.
- H+ [periplasm] + Misonidazole Glucuronide [periplasm] => H+ [cytosol] + Misonidazole Glucuronide [cytosol]. Glucuronate transport in via proton symport Misonidazole Glucuronide, periplasmatic, no gene assigned.
- Misonidazole [cytosol] => Misonidazole [periplasm]. beta-glucuronidase reaction product export Misonidazole, periplasmatic, no gene assigned.
- Misonidazole [extracellular space] <=> Misonidazole [periplasm]. Misonidazole diffusion extracellular to periplasm, no gene assigned.
- Menaquinone 8 [cytosol] <=> Menaquinone 8 [periplasm]. Menaquinone Secretion/ Uptake (Menaquinone 8), periplasmatic, no gene assigned.

Subsystem: Transport, periplasmatic